Cardiolipin Biosynthesis CL(i-15:0/i-19:0/22:0/22:0) (PW613119)

Organism: Bos taurus
Category: Metabolic
Propagated by homology from PW496132

Description:
Cardiolipin (CL) is an important component of the inner mitochondrial membrane where it constitutes about 20% of the total lipid composition. It is essential for the optimal function of numerous enzymes that are involved in mitochondrial energy metabolism (Wikipedia). Cardiolipin biosynthesis occurs mainly in the mitochondria, but there also exists an alternative synthesis route for CDP-diacylglycerol that takes place in the endoplasmic reticulum. This second route may supplement this pathway. All membrane-localized enzymes are coloured dark green in the image. First, dihydroxyacetone phosphate (or glycerone phosphate) from glycolysis is used by the cytosolic enzyme glycerol-3-phosphate dehydrogenase [NAD(+)] to synthesize sn-glycerol 3-phosphate. Second, the mitochondrial outer membrane enzyme glycerol-3-phosphate acyltransferase esterifies an acyl-group to the sn-1 position of sn-glycerol 3-phosphate to form 1-acyl-sn-glycerol 3-phosphate (lysophosphatidic acid or LPA). Third, the enzyme 1-acyl-sn-glycerol-3-phosphate acyltransferase converts LPA into phosphatidic acid (PA or 1,2-diacyl-sn-glycerol 3-phosphate) by esterifying an acyl-group to the sn-2 position of the glycerol backbone. PA is then transferred to the inner mitochondrial membrane to continue cardiolipin synthesis. Fourth, magnesium-dependent phosphatidate cytidylyltransferase catalyzes the conversion of PA into CDP-diacylglycerol. Fifth, CDP-diacylglycerol--glycerol-3-phosphate 3-phosphatidyltransferase synthesizes phosphatidylglycerophosphate (PGP). Sixth, phosphatidylglycerophosphatase and protein-tyrosine phosphatase dephosphorylates PGP to form phosphatidylglycerol (PG). Last, cardiolipin synthase catalyzes the synthesis of cardiolipin by transferring a phosphatidyl group from a second CDP-diacylglycerol to PG. It requires a divalent metal cation cofactor.

Reactions among these elements:
1. Dihydroxyacetone phosphate + NADH => Glycerol 3-phosphate + NAD; enzyme: Glycerol-3-phosphate dehydrogenase [NAD(+)], cytoplasmic (GPD1)
2. Isopentadecanoyl-CoA + Glycerol 3-phosphate => Coenzyme A + LysoPA(i-15:0/0:0); enzyme: Glycerol-3-phosphate acyltransferase

Proteins:
Glycerol-3-phosphate dehydrogenase [NAD(+)], cytoplasmic (GPD1, Q5EA88); Glycerol-3-phosphate dehydrogenase [NAD(+)], cytoplasmic (GPD1, Q2HJE6); Phosphatidate cytidylyltransferase 2 (CDS2, A0JNC1); CDP-diacylglycerol--glycerol-3-phosphate 3-phosphatidyltransferase, mitochondrial (PGS1, Q2KJ28); Glycerol-3-phosphate acyltransferase; 1-Acyl-sn-glycerol-3-phosphate acyltransferase epsilon; Phosphatidylglycerophosphatase and protein-tyrosine phosphatase 1; Cardiolipin synthase

Genes in the diagram:
GPAM, AGPAT4, PTPMT1, CRLS1

Metabolites:
CDP-DG(22:0/22:0); CDP-DG(i-15:0/i-19:0); Coenzyme A; Cytidine monophosphate; Cytidine triphosphate; Dihydroxyacetone phosphate; Glycerol 3-phosphate; Hydrogen Ion; Isononadecanoyl-CoA; Isopentadecanoyl-CoA; LysoPA(i-15:0/0:0); NAD; NADH; PG(16:0/16:0); Phosphate; Pyrophosphate; Water